Tyrosine, Tryptophan, and Phenylalanine Metabolism in Klebsiella pneumoniae strain KP9722
Subsystem of iYL1228 strain model KP9722, a genome-scale metabolic model of Klebsiella pneumoniae strain KP9722. It holds 21 reactions and 24 genes.

1. 3-deoxy-D-arabino-heptulosonate 7-phosphate synthetase (DDPA), EC 2.5.1.54
   D-Erythrose 4-phosphate + H2O + Phosphoenolpyruvate => 2-Dehydro-3-deoxy-D-arabino-heptonate 7-phosphate + Phosphate  (cytosol)
   Genes: aroF or aroG or aroH

2. 3-dehydroquinate synthase (DHQS), EC 4.2.3.4
   2-Dehydro-3-deoxy-D-arabino-heptonate 7-phosphate => 3-Dehydroquinate + Phosphate  (cytosol)
   Genes: aroB

3. 3-dehydroquinate dehydratase, irreversible (DHQTi), EC 4.2.1.10
   3-Dehydroquinate => 3-Dehydroshikimate + H2O  (cytosol)
   Genes: aroD

4. Shikimate dehydrogenase (SHK3Dr), EC 1.1.1.25, 1.1.1.282
   3-Dehydroshikimate + H+ + Nicotinamide adenine dinucleotide phosphate - reduced <=> Nicotinamide adenine dinucleotide phosphate + Shikimate  (cytosol)
   Genes: aroE

5. Shikimate kinase (SHKK), EC 2.7.1.71
   ATP C10H12N5O13P3 + Shikimate => ADP C10H12N5O10P2 + H+ + Shikimate 5-phosphate  (cytosol)
   Genes: aroK or aroL

6. 3-phosphoshikimate 1-carboxyvinyltransferase (PSCVT), EC 2.5.1.19
   Phosphoenolpyruvate + Shikimate 5-phosphate <=> 5-O-(1-Carboxyvinyl)-3-phosphoshikimate + Phosphate  (cytosol)
   Genes: aroA

7. Chorismate synthase (CHORS), EC 4.2.3.5
   5-O-(1-Carboxyvinyl)-3-phosphoshikimate => Chorismate + Phosphate  (cytosol)
   Genes: aroC

8. Anthranilate synthase (ANS), EC 4.1.3.27
   Chorismate + L-Glutamine => Anthranilate + L-Glutamate + H+ + Pyruvate  (cytosol)
   Genes: trpD and trpE

9. Acetyl-CoA:anthranilate acetyltransferase (ACANTHAT)
   Acetyl-CoA + Anthranilate => N-Acetylanthranilate + Coenzyme A  (cytosol)
   Genes: nhoA

10. Anthranilate phosphoribosyltransferase (ANPRT), EC 2.4.2.18
   Anthranilate + 5-Phospho-alpha-D-ribose 1-diphosphate => Diphosphate + N-(5-Phospho-D-ribosyl)anthranilate  (cytosol)
   Genes: trpD

11. Phosphoribosylanthranilate isomerase (irreversible) (PRAIi), EC 5.3.1.24
   N-(5-Phospho-D-ribosyl)anthranilate => 1-(2-Carboxyphenylamino)-1-deoxy-D-ribulose 5-phosphate  (cytosol)
   Genes: trpC

12. Indole-3-glycerol-phosphate synthase (IGPS), EC 4.1.1.48
   1-(2-Carboxyphenylamino)-1-deoxy-D-ribulose 5-phosphate + H+ => C'-(3-Indolyl)-glycerol 3-phosphate + CO2 + H2O  (cytosol)
   Genes: trpC

13. Tryptophan synthase (indoleglycerol phosphate) (TRPS1), EC 4.2.1.20
   C'-(3-Indolyl)-glycerol 3-phosphate + L-Serine => Glyceraldehyde 3-phosphate + H2O + L-Tryptophan  (cytosol)
   Genes: trpB and trpA

14. Tryptophan synthase (indoleglycerol phosphate) (TRPS3), EC 4.1.2.8, 4.2.1.20
   C'-(3-Indolyl)-glycerol 3-phosphate => Glyceraldehyde 3-phosphate + Indole  (cytosol)
   Genes: trpB and trpA

15. Tryptophan synthase (indole) (TRPS2), EC 4.2.1.122, 4.2.1.20
   Indole + L-Serine => H2O + L-Tryptophan  (cytosol)
   Genes: trpB and trpA

16. Phenylalanine transaminase (PHETA1), EC 2.6.1.1, 2.6.1.5, 2.6.1.57
   2-Oxoglutarate + L-Phenylalanine <=> L-Glutamate + Phenylpyruvate  (cytosol)
   Genes: ybdL or aspC or KPN_01365 or tyrB or ilvE

17. Tyrosine transaminase (TYRTA), EC 2.6.1.1, 2.6.1.5, 2.6.1.57
   2-Oxoglutarate + L-Tyrosine <=> 3-(4-Hydroxyphenyl)pyruvate + L-Glutamate  (cytosol)
   Genes: KPN_01365 or tyrB or ybdL or aspC

18. Chorismate mutase (CHORM), EC 5.4.99.5
   Chorismate => Prephenate  (cytosol)
   Genes: pheA or tyrA

19. Prephenate dehydrogenase (PPND), EC 1.3.1.12
   Nicotinamide adenine dinucleotide + Prephenate => 3-(4-Hydroxyphenyl)pyruvate + CO2 + Nicotinamide adenine dinucleotide - reduced  (cytosol)
   Genes: tyrA

20. Prephenate dehydratase (PPNDH), EC 4.2.1.51, 4.2.1.91
   H+ + Prephenate => CO2 + H2O + Phenylpyruvate  (cytosol)
   Genes: pheA

21. Phospho-L-tyrosine phosphatase (periplasmic) (TYRPpp)
   H2O + Phosphotyrosine => Phosphate + L-Tyrosine  (periplasm)
   Genes: aphA

Genes: nhoA, trpD, trpE, pheA, tyrA, aroC, aroF, aroG, aroH, aroB, aroD, trpC, ybdL, aspC, KPN_01365, tyrB, ilvE, aroA, aroE, aroK, aroL, trpB, trpA, aphA